One subsystem of 1321939.6 (emmamglass/PATHGENN), a genome-scale metabolic model of Helicobacter pylori UM037: 18 reactions and 25 genes.
The model file names no subsystems; reactions are grouped by the subsystem or pathway that their identifiers have in BiGG, VMH, KEGG or MetaCyc, so a group may be only a fragment of its pathway.
Identifiers like hpyi:K750_09475 are KEGG genes, often of other species, which seem to stand in for this genome's matching genes.

reaction | equation | compartment | EC | gene rule | PMID
L-Cystine L-Cysteine-Lyase (Deaminating) | L-Cystine + H2O <-> Thiocysteine + NH3 + Pyruvate | cytosol | 4.4.1.1, 4.4.1.8 | hpyi:K750_09475 | -
Beta-cystathionase | (2R)-2-azaniumyl-4-{[(2R)-2-azaniumyl-2-carboxylatoethyl]sulfanyl}butanoate + H2O -> NH3 + Pyruvate + Homocysteine | cytosol | 4.4.1.8 | hpyi:K750_09475 | -
5-Methyltetrahydrofolate:L-homocysteine S-methyltransferase | Homocysteine + 5-Methyltetrahydrofolate <-> Tetrahydrofolate + L-Methionine | cytosol | 2.1.1.13 | daa:AKL17_2636 | -
Methionine Adenosyltransferase | L-Methionine + H2O + ATP -> Phosphate + PPi + S-Adenosyl-L-methionine + H+ | cytosol | 2.5.1.6 | hpyi:K750_07570 | -
DNA (cytosine-5-)-methyltransferase | DNA cytosine + S-Adenosyl-L-methionine <-> DNA 5-methylcytosine + S-Adenosyl-homocysteine + H+ | cytosol | 2.1.1.37 | mbh:MMB_0688 or hey:MWE_0082 or ank:AnaeK_3948 or leq:BCB68_09495 or hpyi:K750_09185 or gle:CJD39_08640 or cis:CINS_0044 or mani:DP067_03585 or hpyi:K750_03330 or hpv:HPV225_0057 or echg:FY206_05140 or sgq:SGLAD_v1c04160 or hpyi:K750_02840 or hpyi:K750_03880 | -
S-Adenosyl-L-homocysteine homocysteinylribohydrolase | H2O + S-Adenosyl-homocysteine <-> S-Ribosylhomocysteine + Adenine | cytosol | 3.2.2.9 | hpyi:K750_09390 | -
5'-methylthioadenosine nucleosidase | H2O + 5-Methylthioadenosine <-> 5-Methylthio-D-ribose + Adenine | cytosol | 3.2.2.16, 3.2.2.9 | hpyi:K750_09390 | -
S-(5-deoxy-D-ribos-5-yl)-L-homocysteine homocysteine-lyase[(4S)-4,5-dihydroxypentan-2,3-dione-forming] | S-Ribosylhomocysteine -> N-(3-Oxododecanoyl)homoserine lactone + Homocysteine | cytosol | 4.4.1.21 | hpyi:K750_09470 | -
L-Serine hydro-lyase (deaminating) | L-Serine <-> Dehydroalanine + H2O | cytosol | 4.3.1.17 | hpyi:K750_07895 | -
5-Methylthio-5-deoxy-D-ribose-1-phosphate ketol-isomerase | methylthioribose-1-phosphate <-> methylthioribulose-1-phosphate | cytosol | 5.3.1.23 | aae:aq_2114 | -
Serine Acetyltransferase | Acetyl-CoA + L-Serine <-> CoA + O-Acetyl-L-serine | cytosol | 2.3.1.30 | hpyi:K750_02390 | -
Cysteine Synthase | H2S + O-Acetyl-L-serine -> Acetate + L-Cysteine | cytosol | 2.5.1.47, 2.5.1.65 | hpyi:K750_09480 | -
L-Cysteine Hydrogen-Sulfide-Lyase (Deaminating; Pyruvate-Forming) | H2O + L-Cysteine -> NH3 + Pyruvate + H+ + H2S | cytosol | 4.1.99.1, 4.4.1.1, 4.4.1.28 | hpyi:K750_09475 | -
CGT | Mercaptopyruvate + L-Glutamate <-> 2-Oxoglutarate + L-Cysteine | cytosol | 2.6.1.1, 2.6.1.3 | hpyi:K750_05660 | -
L-Cysteate:2-oxoglutarate aminotransferase | L-Cysteate + 2-Oxoglutarate <-> 3-Sulfopyruvate + L-Glutamate | cytosol | 2.6.1.1 | hpyi:K750_05660 | -
3-Sulfino-L-Alanine:2-Oxoglutarate Aminotransferase | 3-Sulfinoalanine + 2-Oxoglutarate <-> 3-Sulfinopyruvate + L-Glutamate | cytosol | 2.6.1.1 | hpyi:K750_05660 | -
Putrescine Aminopropyltransferase | S-Adenosylmethioninamine + Putrescine <-> H+ + 5-Methylthioadenosine + Spermidine | cytosol | 2.5.1.16 | hpyi:K750_04775 | -
S-Adenosylmethioninamine:Spermidine 3-Aminopropyltransferase | Spermine + H+ + 5-Methylthioadenosine <-> Spermidine + S-Adenosylmethioninamine | cytosol | 2.5.1.16, 2.5.1.22 | hpyi:K750_04775 | -

Genes: hpyi:K750_09480, mbh:MMB_0688, hey:MWE_0082, ank:AnaeK_3948, leq:BCB68_09495, hpyi:K750_09185, gle:CJD39_08640, cis:CINS_0044, mani:DP067_03585, hpyi:K750_03330, hpv:HPV225_0057, echg:FY206_05140, sgq:SGLAD_v1c04160, hpyi:K750_02840, hpyi:K750_03880, hpyi:K750_07570, daa:AKL17_2636, hpyi:K750_09475, hpyi:K750_07895, aae:aq_2114, hpyi:K750_09390, hpyi:K750_09470, hpyi:K750_04775, hpyi:K750_02390, hpyi:K750_05660

Subsystem: Cysteine and methionine metabolism